A KEGG organism pathway
Organism: Nonlabens sp. MIC269 (Prokaryotes > Bacteria > Bacteroidota > Nonlabens)
The steps and any description are KEGG's general ones. This genome's genes are matched to them by orthology.

## Reaction sequence 1 (genes listed for only part of it)
1) CO2 + D-Ribulose 1,5-bisphosphate => 3-Phospho-D-glycerate. Reaction R00024. No gene is listed for this step.
2) 3-Phospho-D-glycerate => 3-Phospho-D-glyceroyl phosphate. ATP + 3-Phospho-D-glycerate <=> ADP + 3-Phospho-D-glyceroyl phosphate (R01512, EC 2.7.2.3). Catalysed by phosphoglycerate kinase: pgk (AAT17_07575).
3) 3-Phospho-D-glyceroyl phosphate => D-Glyceraldehyde 3-phosphate. D-Glyceraldehyde 3-phosphate + Orthophosphate + NAD+ <=> 3-Phospho-D-glyceroyl phosphate + NADH + H+ (R01061, EC 1.2.1.12). Catalysed by glyceraldehyde 3-phosphate dehydrogenase (phosphorylating): AAT17_02705, AAT17_04230, AAT17_11155.
4) D-Glyceraldehyde 3-phosphate <=> Glycerone phosphate (R01015, EC 5.3.1.1). Catalysed by triosephosphate isomerase (TIM): AAT17_03835.
5) D-Glyceraldehyde 3-phosphate + Glycerone phosphate => D-Fructose 1,6-bisphosphate. D-Fructose 1,6-bisphosphate <=> Glycerone phosphate + D-Glyceraldehyde 3-phosphate (R01068, EC 4.1.2.13). Catalysed by fructose-bisphosphate aldolase, class II: AAT17_05305.
6) D-Fructose 1,6-bisphosphate => D-Fructose 6-phosphate. D-Fructose 1,6-bisphosphate + H2O <=> D-Fructose 6-phosphate + Orthophosphate (R00762, EC 3.1.3.11). Catalysed by fructose-1,6-bisphosphatase I: AAT17_06135.
7) D-Fructose 6-phosphate + D-Glyceraldehyde 3-phosphate <=> D-Erythrose 4-phosphate + D-Xylulose 5-phosphate (R01067, EC 2.2.1.1). Catalysed by transketolase: AAT17_12250, AAT17_12255.
8) D-Erythrose 4-phosphate + Glycerone phosphate => Sedoheptulose 1,7-bisphosphate. Sedoheptulose 1,7-bisphosphate <=> Glycerone phosphate + D-Erythrose 4-phosphate (R01829, EC 4.1.2.13). Catalysed by fructose-bisphosphate aldolase, class II: AAT17_05305.
9) From the product of step 7: D-Erythrose 4-phosphate + D-Fructose 6-phosphate => Sedoheptulose 7-phosphate + D-Glyceraldehyde 3-phosphate. Sedoheptulose 7-phosphate + D-Glyceraldehyde 3-phosphate <=> D-Erythrose 4-phosphate + D-Fructose 6-phosphate (R08575, EC 2.2.1.2). Catalysed by transaldolase: AAT17_03715.
10) From the product of step 8: Sedoheptulose 1,7-bisphosphate => Sedoheptulose 7-phosphate. Reaction R01845. No gene is listed for this step.
11) Sedoheptulose 7-phosphate + D-Glyceraldehyde 3-phosphate <=> D-Ribose 5-phosphate + D-Xylulose 5-phosphate (R01641, EC 2.2.1.1). Catalysed by transketolase: AAT17_12250, AAT17_12255.
12) D-Ribose 5-phosphate <=> D-Ribulose 5-phosphate (R01056, EC 5.3.1.6). Catalysed by ribose 5-phosphate isomerase B: AAT17_07470.
13) From the product of step 11: D-Xylulose 5-phosphate => D-Ribulose 5-phosphate. D-Ribulose 5-phosphate <=> D-Xylulose 5-phosphate (R01529, EC 5.1.3.1). Catalysed by ribulose-phosphate 3-epimerase: AAT17_08920.
14) D-Ribulose 5-phosphate => D-Ribulose 1,5-bisphosphate. Reaction R01523. No gene is listed for this step.

## Further reactions
* Oxaloacetate => (S)-Malate. (S)-Malate + NAD+ <=> Oxaloacetate + NADH + H+ (R00342, EC 1.1.1.37). Catalysed by malate dehydrogenase: AAT17_09980.
* Oxaloacetate => Phosphoenolpyruvate. ATP + Oxaloacetate <=> ADP + Phosphoenolpyruvate + CO2 (R00341, EC 4.1.1.49). Catalysed by phosphoenolpyruvate carboxykinase (ATP): AAT17_06060.
* (S)-Malate <=> Pyruvate + CO2. (S)-Malate + NADP+ <=> Pyruvate + CO2 + NADPH + H+ (R00216, EC 1.1.1.40). Catalysed by malate dehydrogenase (oxaloacetate-decarboxylating)(NADP+): AAT17_08860.

Name of this pathway: Carbon fixation in photosynthetic organisms - Nonlabens sp. MIC269
KEGG pathway nom00710
Class: Metabolism > Energy metabolism
